SRR9220338.asm1 (Gibbons-Lab/2021_microbiome_course_data): Fatty Acid Degradation
Organism: an organism or community that the file does not name
7 reactions and 10 genes.
The model file names no subsystems; reactions are grouped by the subsystem or pathway that their identifiers have in BiGG, VMH, KEGG or MetaCyc, so a group may be only a fragment of its pathway.

reaction | equation | compartment | EC | gene rule | PMID
Acyl-CoA dehydrogenase (butanoyl-CoA) | Crotonoyl-CoA + H+ + NADH => Butanoyl-CoA + NAD+ | cytosol | 1.3.1.44, 1.3.1.9, 1.3.99.2 | k141_270_72 | -
Acyl-CoA dehydrogenase (hexanoyl-CoA) | H+ + Trans-Hex-2-enoyl-CoA + NADH <=> Hexanoyl-CoA (n-C6:0CoA) + NAD+ | cytosol | 1.3.1.44 | k141_197_80 or k141_270_72 | -
Acyl-CoA dehydrogenase (octanoyl-CoA) | NAD+ + Octanoyl-CoA (n-C8:0CoA) <=> H+ + NADH + Trans-Oct-2-enoyl-CoA | cytosol | 1.3.99.3 | k141_197_80 or k141_270_72 | -
Fatty acid  CoA ligase  tetradecanoate | ATP + CoA + Tetradecanoate (n-C14:0) => AMP + Diphosphate + Tetradecanoyl-CoA (n-C14:0CoA) | cytosol | - | k141_123_112 or k141_123_6 or k141_127_3 or k141_13_17 or k141_208_22 | -
Acyl-CoA dehydrogenase (tetradecanoyl-CoA) | NAD+ + Tetradecanoyl-CoA (n-C14:0CoA) <=> H+ + NADH + Trans-Tetradec-2-enoyl-CoA | cytosol | 1.3.99.3 | k141_197_80 or k141_270_72 | -
3 hydroxyacyl CoA dehydratase  3 hydroxybutanoyl CoA | (S)-3-Hydroxybutanoyl-CoA <=> (R)-3-Hydroxybutyryl-CoA | cytosol | - | k141_141_68 or k141_95_91 | -
R hydroxy acyl CoA thioesterase  C40 | (R)-3-Hydroxybutyryl-CoA + H2O => (R)-3-Hydroxybutanoate + CoA + H+ | cytosol | - | k141_246_9 | -